AGORA2 Shigella flexneri 4343 70: Fatty acid synthesis
Organism: Shigella flexneri 4343 70
127 reactions and 8 genes.

reaction | equation | compartment | EC | gene rule | PMID
EAR10M11x: 10-methyl-trans-undec-2-enoyl-ACPNAD+ oxidoreductase (A-specific) | 10-methyl-trans-undec-2-enoyl-ACP + H+ + NADH → 10-methyl-undecanoyl-ACP + NAD+ | cytosol | 1.3.1.9 | SF434370_RS12325 | -
3OAS10M11: 10-methyl-undecanoyl-ACPmalonyl-[acyl-carrier-protein] C-acyltransferase (decarboxylating) | 10-methyl-undecanoyl-ACP + H+ + Malonyl-[acyl-carrier protein] → 12-methyl-3-oxo-tridecanoyl-ACP + acyl carrier protein + CO2 | cytosol | 2.3.1.41 | SF434370_RS13245 and SF434370_RS13265 | -
3OAR12M13: 12-methyl-3-oxo-tridecanoyl-ACPNADP+ oxidoreductase | 12-methyl-3-oxo-tridecanoyl-ACP + H+ + NADPH ⇌ 12-methyl-3-hydroxy-tridecanoyl-ACP + NADP+ | cytosol | 1.1.1.100 | SF434370_RS13255 or SF434370_RS00710 | -
FAS140ACPrev: Fatty-acyl-ACP synthase (n-C14:0ACP), reversed | acyl carrier protein + CO2 + H2O + Myristoyl-ACP (n-C14:0ACP) + 2 NADP+ → Dodecanoyl-ACP (n-C12:0ACP) + 3 H+ + Malonyl-[acyl-carrier protein] + 2 NADPH | cytosol | - | - | -
3OAS140: 3-oxoacyl-[acyl-carrier-protein] synthase (n-C14:0) | Dodecanoyl-ACP (n-C12:0ACP) + H+ + Malonyl-[acyl-carrier protein] → 3-Oxotetradecanoyl-[acyl-carrier protein] + acyl carrier protein + CO2 | cytosol | 2.3.1.41 | (SF434370_RS13245 and SF434370_RS13265) or SF434370_RS09055 | -
3OAR140: 3-oxoacyl-[acyl-carrier-protein] reductase (n-C14:0) | 3-Oxotetradecanoyl-[acyl-carrier protein] + H+ + NADPH ⇌ (R)-3-Hydroxytetradecanoyl-[acyl-carrier protein] + NADP+ | cytosol | 1.1.1.100 | SF434370_RS00710 or SF434370_RS13255 | -
3HAD140: 3-hydroxyacyl-[acyl-carrier-protein] dehydratase (n-C14:0) | (R)-3-Hydroxytetradecanoyl-[acyl-carrier protein] → H2O + trans-Tetradec-2-enoyl-[acyl-carrier protein] | cytosol | 4.2.1.59 | - | -
EAR140x: enoyl-[acyl-carrier-protein] reductase (NADH) (n-C14:0) | H+ + NADH + trans-Tetradec-2-enoyl-[acyl-carrier protein] → Myristoyl-ACP (n-C14:0ACP) + NAD+ | cytosol | 1.3.1.9 | SF434370_RS12325 | -
3OAS160: 3-oxoacyl-[acyl-carrier-protein] synthase (n-C16:0) | H+ + Malonyl-[acyl-carrier protein] + Myristoyl-ACP (n-C14:0ACP) → 3-Oxohexadecanoyl-[acyl-carrier protein] + acyl carrier protein + CO2 | cytosol | 2.3.1.41 | (SF434370_RS13265 and SF434370_RS13245) or SF434370_RS09055 | -
3OAR160: 3-oxoacyl-[acyl-carrier-protein] reductase (n-C16:0) | 3-Oxohexadecanoyl-[acyl-carrier protein] + H+ + NADPH ⇌ R-3-hydroxypalmitoyl-[acyl-carrier protein] + NADP+ | cytosol | 1.1.1.100 | SF434370_RS13255 or SF434370_RS00710 | -
3HAD160: 3-hydroxyacyl-[acyl-carrier-protein] dehydratase (n-C16:0) | R-3-hydroxypalmitoyl-[acyl-carrier protein] → H2O + trans-Hexadec-2-enoyl-[acyl-carrier protein] | cytosol | 4.2.1.59 | - | -
EAR160x: enoyl-[acyl-carrier-protein] reductase (NADH) (n-C16:0) | H+ + NADH + trans-Hexadec-2-enoyl-[acyl-carrier protein] → NAD+ + Palmitoyl-ACP (n-C16:0ACP) | cytosol | 1.3.1.9 | SF434370_RS12325 | -
3OAS180: 3-oxoacyl-[acyl-carrier-protein] synthase (n-C18:0) | H+ + Malonyl-[acyl-carrier protein] + Palmitoyl-ACP (n-C16:0ACP) → 3-Oxooctadecanoyl-[acyl-carrier protein] + acyl carrier protein + CO2 | cytosol | 2.3.1.41 | SF434370_RS13245 and SF434370_RS13265 | -
3OAR180: 3-oxoacyl-[acyl-carrier-protein] reductase (n-C18:0) | 3-Oxooctadecanoyl-[acyl-carrier protein] + H+ + NADPH ⇌ (R)-3-Hydroxyoctadecanoyl-[acyl-carrier protein] + NADP+ | cytosol | 1.1.1.100 | SF434370_RS13255 or SF434370_RS00710 | -
3HAD180: 3-hydroxyacyl-[acyl-carrier-protein] dehydratase (n-C18:0) | (R)-3-Hydroxyoctadecanoyl-[acyl-carrier protein] → H2O + trans-octadec-2-enoyl-[acyl-carrier protein] | cytosol | 4.2.1.59 | - | -
EAR180x: enoyl-[acyl-carrier-protein] reductase (NADH) (n-C18:0) | H+ + NADH + trans-octadec-2-enoyl-[acyl-carrier protein] → NAD+ + Octadecanoyl-ACP (n-C18:0ACP) | cytosol | 1.3.1.9 | SF434370_RS12325 | -
3OAS100: 3-oxoacyl-[acyl-carrier-protein] synthase (n-C10:0) | H+ + Malonyl-[acyl-carrier protein] + Octanoyl-ACP (n-C8:0ACP) → 3-Oxodecanoyl-[acyl-carrier protein] + acyl carrier protein + CO2 | cytosol | 2.3.1.41 | (SF434370_RS13265 and SF434370_RS13245) or SF434370_RS09055 | -
3OAR100: 3-oxoacyl-[acyl-carrier-protein] reductase (n-C10:0) | 3-Oxodecanoyl-[acyl-carrier protein] + H+ + NADPH ⇌ (R)-3-Hydroxydecanoyl-[acyl-carrier protein] + NADP+ | cytosol | 1.1.1.100 | SF434370_RS00710 or SF434370_RS13255 | -
3HAD100: 3-hydroxyacyl-[acyl-carrier-protein] dehydratase (n-C10:0) | (R)-3-Hydroxydecanoyl-[acyl-carrier protein] → H2O + trans-Dec-2-enoyl-[acyl-carrier protein] | cytosol | 4.2.1.59 | - | -
EAR100x: enoyl-[acyl-carrier-protein] reductase (NADH) (n-C10:0) | H+ + NADH + trans-Dec-2-enoyl-[acyl-carrier protein] → Decanoyl-ACP (n-C10:0ACP) + NAD+ | cytosol | 1.3.1.9 | SF434370_RS12325 | -
3OAS120: 3-oxoacyl-[acyl-carrier-protein] synthase (n-C12:0) | Decanoyl-ACP (n-C10:0ACP) + H+ + Malonyl-[acyl-carrier protein] → 3-Oxododecanoyl-[acyl-carrier protein] + acyl carrier protein + CO2 | cytosol | 2.3.1.41 | (SF434370_RS13265 and SF434370_RS13245) or SF434370_RS09055 | -
3OAR120: 3-oxoacyl-[acyl-carrier-protein] reductase (n-C12:0) | 3-Oxododecanoyl-[acyl-carrier protein] + H+ + NADPH ⇌ (R)-3-Hydroxydodecanoyl-[acyl-carrier protein] + NADP+ | cytosol | 1.1.1.100 | SF434370_RS00710 or SF434370_RS13255 | -
3HAD120: 3-hydroxyacyl-[acyl-carrier-protein] dehydratase (n-C12:0) | (R)-3-Hydroxydodecanoyl-[acyl-carrier protein] → H2O + trans-Dodec-2-enoyl-[acyl-carrier protein] | cytosol | 4.2.1.59 | - | -
EAR120x: enoyl-[acyl-carrier-protein] reductase (NADH) (n-C12:0) | H+ + NADH + trans-Dodec-2-enoyl-[acyl-carrier protein] → Dodecanoyl-ACP (n-C12:0ACP) + NAD+ | cytosol | 1.3.1.9 | SF434370_RS12325 | -
3OAS10M12: 10-methyl-dodecanoyl-ACPmalonyl-[acyl-carrier-protein] C-acyltransferase (decarboxylating) | 10-methyl-dodecanoyl-ACP + H+ + Malonyl-[acyl-carrier protein] → 12-methyl-3-oxo-tetra-decanoyl-ACP + acyl carrier protein + CO2 | cytosol | 2.3.1.41 | SF434370_RS13245 and SF434370_RS13265 | -
3OAR12M14: 12-methyl-3-oxo-tetra-decanoyl-ACPNADP+ oxidoreductase | 12-methyl-3-oxo-tetra-decanoyl-ACP + H+ + NADPH ⇌ 12-methyl-3-hydroxy-tetra-decanoyl-ACP + NADP+ | cytosol | 1.1.1.100 | SF434370_RS00710 or SF434370_RS13255 | -
3HAD12M14: 12-methyl-3-hydroxy-tetra-decanoyl-ACP hydro-lyase | 12-methyl-3-hydroxy-tetra-decanoyl-ACP → 12-methyl-trans-tetra-dec-2-enoyl-ACP + H2O | cytosol | 4.2.1.59 | - | -
EAR12M14x: 12-methyl-trans-tetra-dec-2-enoyl-ACPNAD+ oxidoreductase (A-specific) | 12-methyl-trans-tetra-dec-2-enoyl-ACP + H+ + NADH → 12-methyl-tetra-decanoyl-ACP + NAD+ | cytosol | 1.3.1.9 | SF434370_RS12325 | -
3OAS12M14: 12-methyl-tetra-decanoyl-ACPmalonyl-[acyl-carrier-protein] C-acyltransferase (decarboxylating) | 12-methyl-tetra-decanoyl-ACP + H+ + Malonyl-[acyl-carrier protein] → 14-methyl-3-oxo-hexa-decanoyl-ACP + acyl carrier protein + CO2 | cytosol | 2.3.1.41 | SF434370_RS13265 and SF434370_RS13245 | -
3OAR14M16: 14-methyl-3-oxo-hexa-decanoyl-ACPNADP+ oxidoreductase | 14-methyl-3-oxo-hexa-decanoyl-ACP + H+ + NADPH ⇌ 14-methyl-3-hydroxy-hexa-decanoyl-ACP + NADP+ | cytosol | 1.1.1.100 | SF434370_RS13255 or SF434370_RS00710 | -
3HAD14M16: 14-methyl-3-hydroxy-hexa-decanoyl-ACP hydro-lyase | 14-methyl-3-hydroxy-hexa-decanoyl-ACP → 14-methyl-trans-hexa-dec-2-enoyl-ACP + H2O | cytosol | 4.2.1.59 | - | -
EAR14M16x: 14-methyl-trans-hexa-dec-2-enoyl-ACPNAD+ oxidoreductase (A-specific) | 14-methyl-trans-hexa-dec-2-enoyl-ACP + H+ + NADH → 14-methyl-hexa-decanoyl-ACP + NAD+ | cytosol | 1.3.1.9 | SF434370_RS12325 | -
3OAS11M12: 11-methyl-dodecanoyl-ACPmalonyl-[acyl-carrier-protein] C-acyltransferase (decarboxylating) | 11-methyl-dodecanoyl-ACP + H+ + Malonyl-[acyl-carrier protein] → 13-methyl-3-oxo-tetra-decanoyl-ACP + acyl carrier protein + CO2 | cytosol | 2.3.1.41 | SF434370_RS13245 and SF434370_RS13265 | -
3OAR13M14: 13-methyl-3-oxo-tetra-decanoyl-ACPNADP+ oxidoreductase | 13-methyl-3-oxo-tetra-decanoyl-ACP + H+ + NADPH ⇌ 13-methyl-3-hydroxy-tetra-decanoyl-ACP + NADP+ | cytosol | 1.1.1.100 | SF434370_RS13255 or SF434370_RS00710 | -
3HAD13M14: 13-methyl-3-hydroxy-tetra-decanoyl-ACP hydro-lyase | 13-methyl-3-hydroxy-tetra-decanoyl-ACP → 13-methyl-trans-tetra-dec-2-enoyl-ACP + H2O | cytosol | 4.2.1.59 | - | -
EAR13M14x: 13-methyl-trans-tetra-dec-2-enoyl-ACPNAD+ oxidoreductase (A-specific) | 13-methyl-trans-tetra-dec-2-enoyl-ACP + H+ + NADH → 13-methyl-tetra-decanoyl-ACP + NAD+ | cytosol | 1.3.1.9 | SF434370_RS12325 | -
3OAS13M14: 13-methyl-tetra-decanoyl-ACPmalonyl-[acyl-carrier-protein] C-acyltransferase (decarboxylating) | 13-methyl-tetra-decanoyl-ACP + H+ + Malonyl-[acyl-carrier protein] → 15-methyl-3-oxo-hexa-decanoyl-ACP + acyl carrier protein + CO2 | cytosol | 2.3.1.41 | SF434370_RS13265 and SF434370_RS13245 | -
3OAR15M16: 15-methyl-3-oxo-hexa-decanoyl-ACPNADP+ oxidoreductase | 15-methyl-3-oxo-hexa-decanoyl-ACP + H+ + NADPH ⇌ 15-methyl-3-hydroxy-hexa-decanoyl-ACP + NADP+ | cytosol | 1.1.1.100 | SF434370_RS13255 or SF434370_RS00710 | -
3HAD15M16: 15-methyl-3-hydroxy-hexa-decanoyl-ACP hydro-lyase | 15-methyl-3-hydroxy-hexa-decanoyl-ACP → 15-methyl-trans-hexa-dec-2-enoyl-ACP + H2O | cytosol | 4.2.1.59 | - | -
EAR15M16x: 15-methyl-trans-hexa-dec-2-enoyl-ACPNAD+ oxidoreductase (A-specific) | 15-methyl-trans-hexa-dec-2-enoyl-ACP + H+ + NADH → 15-methyl-hexa-decanoyl-ACP + NAD+ | cytosol | 1.3.1.9 | SF434370_RS12325 | -
3OAS12M13: 12-methyl-tridecanoyl-ACPmalonyl-[acyl-carrier-protein] C-acyltransferase (decarboxylating) | 12-methyl-tridecanoyl-ACP + H+ + Malonyl-[acyl-carrier protein] → 14-methyl-3-oxo-pentadecanoyl-ACP + acyl carrier protein + CO2 | cytosol | 2.3.1.41 | SF434370_RS13265 and SF434370_RS13245 | -
3OAR14M15: 14-methyl-3-oxo-pentadecanoyl-ACPNADP+ oxidoreductase | 14-methyl-3-oxo-pentadecanoyl-ACP + H+ + NADPH ⇌ 14-methyl-3-hydroxy-pentadecanoyl-ACP + NADP+ | cytosol | 1.1.1.100 | SF434370_RS13255 or SF434370_RS00710 | -
3OAS2M3: 2-methylpropionyl-ACPmalonyl-[acyl-carrier-protein] C-acyltransferase (decarboxylating) | 2-methylpropionyl-ACP,isobutyryl-ACP + H+ + Malonyl-[acyl-carrier protein] → 4-methyl-3-oxo-pentanoyl-ACP + acyl carrier protein + CO2 | cytosol | 2.3.1.41 | SF434370_RS13245 and SF434370_RS13265 | -
3OAR4M5: 4-methyl-3-oxo-pentanoyl-ACPNADP+ oxidoreductase | 4-methyl-3-oxo-pentanoyl-ACP + H+ + NADPH ⇌ 4-methyl-3-hydroxy-pentanoyl-ACP + NADP+ | cytosol | 1.1.1.100 | SF434370_RS13255 or SF434370_RS00710 | -
3OAS3M4: 3-methylbutanoyl-ACPmalonyl-[acyl-carrier-protein] C-acyltransferase (decarboxylating) | 3-methylbutanoyl-ACP,isovaleryl-ACP + H+ + Malonyl-[acyl-carrier protein] → 5-methyl-3-oxo-hexanoyl-ACP + acyl carrier protein + CO2 | cytosol | 2.3.1.41 | SF434370_RS13245 and SF434370_RS13265 | -
3OAR5M6: 5-methyl-3-oxo-hexanoyl-ACPNADP+ oxidoreductase | 5-methyl-3-oxo-hexanoyl-ACP + H+ + NADPH ⇌ 5-methyl-3-hydroxy-hexanoyl-ACP + NADP+ | cytosol | 1.1.1.100 | SF434370_RS00710 or SF434370_RS13255 | -
3HAD5M6: 5-methyl-3-hydroxy-hexanoyl-ACP hydro-lyase | 5-methyl-3-hydroxy-hexanoyl-ACP → 5-methyl-trans-hex-2-enoyl-ACP + H2O | cytosol | 4.2.1.59 | - | -
EAR5M6x: 5-methyl-trans-hex-2-enoyl-ACPNAD+ oxidoreductase (A-specific) | 5-methyl-trans-hex-2-enoyl-ACP + H+ + NADH → 5-methyl-hexanoyl-ACP + NAD+ | cytosol | 1.3.1.9 | SF434370_RS12325 | -
3OAS5M6: 5-methyl-hexanoyl-ACPmalonyl-[acyl-carrier-protein] C-acyltransferase (decarboxylating) | 5-methyl-hexanoyl-ACP + H+ + Malonyl-[acyl-carrier protein] → 7-methyl-3-oxo-octanoyl-ACP + acyl carrier protein + CO2 | cytosol | 2.3.1.41 | SF434370_RS13265 and SF434370_RS13245 | -
3OAR7M8: 7-methyl-3-oxo-octanoyl-ACPNADP+ oxidoreductase | 7-methyl-3-oxo-octanoyl-ACP + H+ + NADPH ⇌ 7-methyl-3-hydroxy-octanoyl-ACP + NADP+ | cytosol | 1.1.1.100 | SF434370_RS13255 or SF434370_RS00710 | -
3HAD7M8: 7-methyl-3-hydroxy-octanoyl-ACP hydro-lyase | 7-methyl-3-hydroxy-octanoyl-ACP → 7-methyl-trans-oct-2-enoyl-ACP + H2O | cytosol | 4.2.1.59 | - | -
EAR7M8x: 7-methyl-trans-oct-2-enoyl-ACPNAD+ oxidoreductase (A-specific) | 7-methyl-trans-oct-2-enoyl-ACP + H+ + NADH → 7-methyl-octanoyl-ACP + NAD+ | cytosol | 1.3.1.9 | SF434370_RS12325 | -
3OAS7M8: 7-methyl-octanoyl-ACPmalonyl-[acyl-carrier-protein] C-acyltransferase (decarboxylating) | 7-methyl-octanoyl-ACP + H+ + Malonyl-[acyl-carrier protein] → 9-methyl-3-oxo-decanoyl-ACP + acyl carrier protein + CO2 | cytosol | 2.3.1.41 | SF434370_RS13265 and SF434370_RS13245 | -
3OAR9M10: 9-methyl-3-oxo-decanoyl-ACPNADP+ oxidoreductase | 9-methyl-3-oxo-decanoyl-ACP + H+ + NADPH ⇌ 9-methyl-3-hydroxy-decanoyl-ACP + NADP+ | cytosol | 1.1.1.100 | SF434370_RS00710 or SF434370_RS13255 | -
3HAD9M10: 9-methyl-3-hydroxy-decanoyl-ACP hydro-lyase | 9-methyl-3-hydroxy-decanoyl-ACP → 9-methyl-trans-dec-2-enoyl-ACP + H2O | cytosol | 4.2.1.59 | - | -
EAR9M10x: 9-methyl-trans-dec-2-enoyl-ACPNAD+ oxidoreductase (A-specific) | 9-methyl-trans-dec-2-enoyl-ACP + H+ + NADH → 9-methyl-decanoyl-ACP + NAD+ | cytosol | 1.3.1.9 | SF434370_RS12325 | -
3OAS9M10: 9-methyl-decanoyl-ACPmalonyl-[acyl-carrier-protein] C-acyltransferase (decarboxylating) | 9-methyl-decanoyl-ACP + H+ + Malonyl-[acyl-carrier protein] → 11-methyl-3-oxo-dodecanoyl-ACP + acyl carrier protein + CO2 | cytosol | 2.3.1.41 | SF434370_RS13245 and SF434370_RS13265 | -
3OAR11M12: 11-methyl-3-oxo-dodecanoyl-ACPNADP+ oxidoreductase | 11-methyl-3-oxo-dodecanoyl-ACP + H+ + NADPH ⇌ 11-methyl-3-hydroxy-dodecanoyl-ACP + NADP+ | cytosol | 1.1.1.100 | SF434370_RS00710 or SF434370_RS13255 | -
3HAD11M12: 11-methyl-3-hydroxy-dodecanoyl-ACP hydro-lyase | 11-methyl-3-hydroxy-dodecanoyl-ACP → 11-methyl-trans-dodec-2-enoyl-ACP + H2O | cytosol | 4.2.1.59 | - | -
EAR11M12x: 11-methyl-trans-dodec-2-enoyl-ACPNAD+ oxidoreductase (A-specific) | 11-methyl-trans-dodec-2-enoyl-ACP + H+ + NADH → 11-methyl-dodecanoyl-ACP + NAD+ | cytosol | 1.3.1.9 | SF434370_RS12325 | -
3OAS4M3O6: 4-methyl-3-oxo-hexanoyl-ACPmalonyl-[acyl-carrier-protein] C-acyltransferase (decarboxylating) | 2-methylbutanoyl-ACP,2-methylbutyryl-ACP + H+ + Malonyl-[acyl-carrier protein] → 4-methyl-3-oxo-hexanoyl-ACP + acyl carrier protein + CO2 | cytosol | 2.3.1.41 | SF434370_RS13245 and SF434370_RS13265 | -
3OAR4M6: 4-methyl-3-oxo-hexanoyl-ACPNADP+ oxidoreductase | 4-methyl-3-oxo-hexanoyl-ACP + H+ + NADPH ⇌ 4-methyl-3-hydroxy-hexanoyl-ACP + NADP+ | cytosol | 1.1.1.100 | SF434370_RS13255 or SF434370_RS00710 | -
3HAD4M6: 4-methyl-3-hydroxy-hexanoyl-ACP hydro-lyase | 4-methyl-3-hydroxy-hexanoyl-ACP → 4-methyl-trans-hex-2-enoyl-ACP + H2O | cytosol | 4.2.1.59 | - | -
EAR4M6x: 4-methyl-trans-hex-2-enoyl-ACPNAD+ oxidoreductase (A-specific) | 4-methyl-trans-hex-2-enoyl-ACP + H+ + NADH → 4-methyl-hexanoyl-ACP + NAD+ | cytosol | 1.3.1.9 | SF434370_RS12325 | -
3OAS4M6: 4-methyl-hexanoyl-ACPmalonyl-[acyl-carrier-protein] C-acyltransferase (decarboxylating) | 4-methyl-hexanoyl-ACP + H+ + Malonyl-[acyl-carrier protein] → 6-methyl-3-oxo-octanoyl-ACP + acyl carrier protein + CO2 | cytosol | 2.3.1.41 | SF434370_RS13265 and SF434370_RS13245 | -
3OAR6M8: 6-methyl-3-oxo-octanoyl-ACPNADP+ oxidoreductase | 6-methyl-3-oxo-octanoyl-ACP + H+ + NADPH ⇌ 6-methyl-3-hydroxy-octanoyl-ACP + NADP+ | cytosol | 1.1.1.100 | SF434370_RS13255 or SF434370_RS00710 | -
3HAD6M8: 6-methyl-3-hydroxy-octanoyl-ACP hydro-lyase | 6-methyl-3-hydroxy-octanoyl-ACP → 6-methyl-trans-oct-2-enoyl-ACP + H2O | cytosol | 4.2.1.59 | - | -
EAR6M8x: 6-methyl-trans-oct-2-enoyl-ACPNAD+ oxidoreductase (A-specific) | 6-methyl-trans-oct-2-enoyl-ACP + H+ + NADH → 6-methyl-octanoyl-ACP + NAD+ | cytosol | 1.3.1.9 | SF434370_RS12325 | -
3OAS6M8: 6-methyl-octanoyl-ACPmalonyl-[acyl-carrier-protein] C-acyltransferase (decarboxylating) | 6-methyl-octanoyl-ACP + H+ + Malonyl-[acyl-carrier protein] → 8-methyl-3-oxo-decanoyl-ACP + acyl carrier protein + CO2 | cytosol | 2.3.1.41 | SF434370_RS13265 and SF434370_RS13245 | -
3OAR8M10: 8-methyl-3-oxo-decanoyl-ACPNADP+ oxidoreductase | 8-methyl-3-oxo-decanoyl-ACP + H+ + NADPH ⇌ 8-methyl-3-hydroxy-decanoyl-ACP + NADP+ | cytosol | 1.1.1.100 | SF434370_RS00710 or SF434370_RS13255 | -
3HAD8M10: 8-methyl-3-hydroxy-decanoyl-ACP hydro-lyase | 8-methyl-3-hydroxy-decanoyl-ACP → 8-methyl-trans-dec-2-enoyl-ACP + H2O | cytosol | 4.2.1.59 | - | -
EAR8M10x: 8-methyl-trans-dec-2-enoyl-ACPNAD+ oxidoreductase (A-specific) | 8-methyl-trans-dec-2-enoyl-ACP + H+ + NADH → 8-methyl-decanoyl-ACP + NAD+ | cytosol | 1.3.1.9 | SF434370_RS12325 | -
3OAS8M10: 8-methyl-decanoyl-ACPmalonyl-[acyl-carrier-protein] C-acyltransferase (decarboxylating) | 8-methyl-decanoyl-ACP + H+ + Malonyl-[acyl-carrier protein] → 10-methyl-3-oxo-dodecanoyl-ACP + acyl carrier protein + CO2 | cytosol | 2.3.1.41 | SF434370_RS13245 and SF434370_RS13265 | -
3OAR10M12: 10-methyl-3-oxo-dodecanoyl-ACPNADP+ oxidoreductase | 10-methyl-3-oxo-dodecanoyl-ACP + H+ + NADPH ⇌ 10-methyl-3-hydroxy-dodecanoyl-ACP + NADP+ | cytosol | 1.1.1.100 | SF434370_RS00710 or SF434370_RS13255 | -
3HAD10M12: 10-methyl-3-hydroxy-dodecanoyl-ACP hydro-lyase | 10-methyl-3-hydroxy-dodecanoyl-ACP → 10-methyl-trans-dodec-2-enoyl-ACP + H2O | cytosol | 4.2.1.59 | - | -
EAR10M12x: 10-methyl-trans-dodec-2-enoyl-ACPNAD+ oxidoreductase (A-specific) | 10-methyl-trans-dodec-2-enoyl-ACP + H+ + NADH → 10-methyl-dodecanoyl-ACP + NAD+ | cytosol | 1.3.1.9 | SF434370_RS12325 | -
3OAS4M5: 4-methyl-pentanoyl-ACPmalonyl-[acyl-carrier-protein] C-acyltransferase (decarboxylating) | 4-methyl-pentanoyl-ACP + H+ + Malonyl-[acyl-carrier protein] → 6-methyl-3-oxo-heptanoyl-ACP + acyl carrier protein + CO2 | cytosol | 2.3.1.41 | SF434370_RS13245 and SF434370_RS13265 | -
3OAR6M7: 6-methyl-3-oxo-heptanoyl-ACPNADP+ oxidoreductase | 6-methyl-3-oxo-heptanoyl-ACP + H+ + NADPH ⇌ 6-methyl-3-hydroxy-heptanoyl-ACP + NADP+ | cytosol | 1.1.1.100 | SF434370_RS13255 or SF434370_RS00710 | -
3OAS60: 3-oxoacyl-[acyl-carrier-protein] synthase (n-C6:0) | Butyryl-ACP (n-C4:0ACP) + H+ + Malonyl-[acyl-carrier protein] → 3-Oxohexanoyl-[acyl-carrier protein] + acyl carrier protein + CO2 | cytosol | 2.3.1.41 | (SF434370_RS13265 and SF434370_RS13245) or SF434370_RS09055 | -
3OAR60: 3-oxoacyl-[acyl-carrier-protein] reductase (n-C6:0) | 3-Oxohexanoyl-[acyl-carrier protein] + H+ + NADPH ⇌ (R)-3-Hydroxyhexanoyl-[acyl-carrier protein] + NADP+ | cytosol | 1.1.1.100 | SF434370_RS13255 or SF434370_RS00710 | -
3HAD60: 3-hydroxyacyl-[acyl-carrier-protein] dehydratase (n-C6:0) | (R)-3-Hydroxyhexanoyl-[acyl-carrier protein] → H2O + trans-Hex-2-enoyl-[acyl-carrier protein] | cytosol | 4.2.1.59 | - | -
EAR60x: enoyl-[acyl-carrier-protein] reductase (NADH) (n-C6:0) | H+ + NADH + trans-Hex-2-enoyl-[acyl-carrier protein] → Hexanoyl-ACP (n-C6:0ACP) + NAD+ | cytosol | 1.3.1.9 | SF434370_RS12325 | -
3OAS80: 3-oxoacyl-[acyl-carrier-protein] synthase (n-C8:0) | H+ + Hexanoyl-ACP (n-C6:0ACP) + Malonyl-[acyl-carrier protein] → 3-Oxooctanoyl-[acyl-carrier protein] + acyl carrier protein + CO2 | cytosol | 2.3.1.41 | (SF434370_RS13265 and SF434370_RS13245) or SF434370_RS09055 | -
3OAR80: 3-oxoacyl-[acyl-carrier-protein] reductase (n-C8:0) | 3-Oxooctanoyl-[acyl-carrier protein] + H+ + NADPH ⇌ (R)-3-Hydroxyoctanoyl-[acyl-carrier protein] + NADP+ | cytosol | 1.1.1.100 | SF434370_RS13255 or SF434370_RS00710 | -
3HAD80: 3-hydroxyacyl-[acyl-carrier-protein] dehydratase (n-C8:0) | (R)-3-Hydroxyoctanoyl-[acyl-carrier protein] → H2O + trans-Oct-2-enoyl-[acyl-carrier protein] | cytosol | 4.2.1.59 | - | -
EAR80x: enoyl-[acyl-carrier-protein] reductase (NADH) (n-C8:0) | H+ + NADH + trans-Oct-2-enoyl-[acyl-carrier protein] → NAD+ + Octanoyl-ACP (n-C8:0ACP) | cytosol | 1.3.1.9 | SF434370_RS12325 | -
3OAS6M7: 6-methyl-heptanoyl-ACPmalonyl-[acyl-carrier-protein] C-acyltransferase (decarboxylating) | 6-methyl-heptanoyl-ACP + H+ + Malonyl-[acyl-carrier protein] → 8-methyl-3-oxo-nonanoyl-ACP + acyl carrier protein + CO2 | cytosol | 2.3.1.41 | SF434370_RS13245 and SF434370_RS13265 | -
3OAR8M9: 8-methyl-3-oxo-nonanoyl-ACPNADP+ oxidoreductase | 8-methyl-3-oxo-nonanoyl-ACP + H+ + NADPH ⇌ 8-methyl-3-hydroxy-nonanoyl-ACP + NADP+ | cytosol | 1.1.1.100 | SF434370_RS00710 or SF434370_RS13255 | -
3OAS8M9: 8-methyl-nonanoyl-ACPmalonyl-[acyl-carrier-protein] C-acyltransferase (decarboxylating) | 8-methyl-nonanoyl-ACP + H+ + Malonyl-[acyl-carrier protein] → 10-methyl-3-oxo-undecanoyl-ACP + acyl carrier protein + CO2 | cytosol | 2.3.1.41 | SF434370_RS13245 and SF434370_RS13265 | -
3OAR10M11: 10-methyl-3-oxo-undecanoyl-ACPNADP+ oxidoreductase | 10-methyl-3-oxo-undecanoyl-ACP + H+ + NADPH ⇌ 10-methyl-3-hydroxy-undecanoyl-ACP + NADP+ | cytosol | 1.1.1.100 | SF434370_RS00710 or SF434370_RS13255 | -
KAS14: beta-ketoacyl-ACP synthase | Acetyl-ACP + H+ + Malonyl-[acyl-carrier protein] → acyl carrier protein + Acetoacetyl-ACP + CO2 | cytosol | 2.3.1.41 | (SF434370_RS13265 and SF434370_RS13245) or SF434370_RS09055 | -
3OAR40: 3-oxoacyl-[acyl-carrier-protein] reductase (n-C4:0) | Acetoacetyl-ACP + H+ + NADPH ⇌ (3R)-3-Hydroxyacyl-[acyl-carrier protein] + NADP+ | cytosol | 1.1.1.100 | SF434370_RS13255 or SF434370_RS00710 | -
3HAD40: 3-hydroxyacyl-[acyl-carrier-protein] dehydratase (n-C4:0) | (3R)-3-Hydroxyacyl-[acyl-carrier protein] → But-2-enoyl-[acyl-carrier protein] + H2O | cytosol | 4.2.1.59 | - | -
EAR40x: enoyl-[acyl-carrier-protein] reductase (NADH) (n-C4:0) | But-2-enoyl-[acyl-carrier protein] + H+ + NADH → Butyryl-ACP (n-C4:0ACP) + NAD+ | cytosol | 1.3.1.9 | SF434370_RS12325 | -
EAR12M13x: 12-methyl-trans-tridec-2-enoyl-ACPNAD+ oxidoreductase (A-specific) | 12-methyl-trans-tridec-2-enoyl-ACP + H+ + NADH → 12-methyl-tridecanoyl-ACP + NAD+ | cytosol | 1.3.1.9 | SF434370_RS12325 | -
EAR14M15x: 14-methyl-trans-pentadec-2-enoyl-ACPNAD+ oxidoreductase (A-specific) | 14-methyl-trans-pentadec-2-enoyl-ACP + H+ + NADH → 14-methyl-pentadecanoyl-ACP + NAD+ | cytosol | 1.3.1.9 | SF434370_RS12325 | -
EAR4M5x: 4-methyl-trans-pent-2-enoyl-ACPNAD+ oxidoreductase (A-specific) | 4-methyl-trans-pent-2-enoyl-ACP + H+ + NADH → 4-methyl-pentanoyl-ACP + NAD+ | cytosol | 1.3.1.9 | SF434370_RS12325 | -
EAR6M7x: 6-methyl-trans-hept-2-enoyl-ACPNAD+ oxidoreductase (A-specific) | 6-methyl-trans-hept-2-enoyl-ACP + H+ + NADH → 6-methyl-heptanoyl-ACP + NAD+ | cytosol | 1.3.1.9 | SF434370_RS12325 | -
EAR8M9x: 8-methyl-trans-non-2-enoyl-ACPNAD+ oxidoreductase (A-specific) | 8-methyl-trans-non-2-enoyl-ACP + H+ + NADH → 8-methyl-nonanoyl-ACP + NAD+ | cytosol | 1.3.1.9 | SF434370_RS12325 | -
ECOAH12: 3-hydroxyacyl-CoA dehydratase (3-hydroxyisobutyryl-CoA) | 2-Methylprop-2-enoyl-CoA + H2O → (S)-3-Hydroxyisobutyryl-CoA | cytosol | 4.2.1.17 | SF434370_RS03875 | -
ECOAH9: 2-Methylprop-2-enoyl-CoA (2-Methylbut-2-enoyl-CoA) | 2-methylcrotonoyl-CoA(4-) + H2O ⇌ (2S,3S)-3-hydroxy-2-methylbutanoyl-CoA(4-) | cytosol | 4.2.1.17 | SF434370_RS03875 | -
HACD9: 3-hydroxyacyl-CoA dehydrogenase (2-Methylacetoacetyl-CoA) | (2S,3S)-3-hydroxy-2-methylbutanoyl-CoA(4-) + NAD+ ⇌ 2-methylacetoacetyl-CoA(4-) + H+ + NADH | cytosol | 1.1.1.35 | SF434370_RS03875 and unknown gene | -
FACOAL140i: Fatty-Acid- Coenzyme A Ligase (Tetradecanoate) | ATP + CoA + tetradecanoate (n-C14:0) → AMP + Diphosphate + Tetradecanoyl-CoA (n-C14:0CoA) | cytosol | 6.2.1.3 | SF434370_RS18645 | -
FACOAL160i: C160 Fatty Acid Activation | ATP + CoA + Hexadecanoate (n-C16:0) → AMP + Palmitoyl-CoA (n-C16:0CoA) + Diphosphate | cytosol | 6.2.1.3 | SF434370_RS18645 | -
FACOAL161: Fatty-Acid- Coenzyme A Ligase (Hexadecenoate) | ATP + CoA + Hexadecenoate (n-C16:1) ⇌ AMP + Hexadecenoyl-CoA (n-C16:1CoA) + Diphosphate | cytosol | - | SF434370_RS18645 | -
FACOAL180i: C180 Fatty Acid Activation | ATP + CoA + octadecanoate (n-C18:0) → AMP + Diphosphate + Stearoyl-CoA (n-C18:0CoA) | cytosol | 6.2.1.3 | SF434370_RS18645 | -
FACOAL181i: C181 Fatty Acid Activation | ATP + CoA + octadecenoate (n-C18:1) → AMP + Octadecenoyl-CoA (n-C18:1CoA) + Diphosphate | cytosol | 6.2.1.3 | SF434370_RS18645 | -
FACOALAI15: fatty-acid--CoA ligase (ANTEISO15) | ATP + CoA + Fatty acid (Anteiso-C15:0) ⇌ fa4coa,Anteiso-C15:0 CoA Anteisopentadecanoyl-CoA + AMP + Diphosphate | cytosol | 6.2.1.3 | SF434370_RS18645 | -
FACOALAI17: fatty-acid--CoA ligase (ANTEISO17) | ATP + CoA + Fatty acid (Anteiso-C17:0) ⇌ fa12coa,Anteiso-C17:0 CoA Anteisoheptadecanoyl-CoA + AMP + Diphosphate | cytosol | 6.2.1.3 | SF434370_RS18645 | -
FACOALI14: fatty-acid--CoA ligase (ISO14) | ATP + CoA + Fatty acid (Iso-C14:0) ⇌ AMP + fa1coa,Iso-C14:0 CoA Isotetradecanoyl-CoA + Diphosphate | cytosol | 6.2.1.3 | SF434370_RS18645 | -
FACOALI15: fatty-acid--CoA ligase (ISO15) | ATP + CoA + Fatty acid (Iso-C15:0) ⇌ AMP + fa3coa,Iso-C15:0 CoA Isopentadecanoyl-CoA + Diphosphate | cytosol | 6.2.1.3 | SF434370_RS18645 | -
FACOALI16: fatty-acid--CoA ligase (ISO16) | ATP + CoA + Fatty acid (iso-C16:0) ⇌ AMP + fa6coa,Iso-C16:0 CoA Isohexadecanoyl-CoA + Diphosphate | cytosol | 6.2.1.3 | SF434370_RS18645 | -
FACOALI17: fatty-acid--CoA ligase (ISO17) | ATP + CoA + Fatty acid (Iso-C17:0) ⇌ AMP + fa11coa, Iso-C17:0 CoA Isoheptadecanoyl-CoA + Diphosphate | cytosol | 6.2.1.3 | SF434370_RS18645 | -
HACD1: 3-hydroxyacyl-CoA dehydrogenase (acetoacetyl-CoA) | Acetoacetyl-CoA + H+ + NADH ⇌ (S)-3-hydroxybutanoyl-CoA(4-) + NAD+ | cytosol | 1.1.1.35 | SF434370_RS03875 and unknown gene | -
ECOAH1: 3-hydroxyacyl-CoA dehydratase (3-hydroxybutanoyl-CoA) | (S)-3-hydroxybutanoyl-CoA(4-) ⇌ crotonoyl-CoA(4-) + H2O | cytosol | 4.2.1.17 | SF434370_RS03875 | -
HACD2: 3-hydroxyacyl-CoA dehydrogenase (3-oxohexanoyl-CoA) | 3-Oxohexanoyl-CoA + H+ + NADH ⇌ (S)-3-Hydroxyhexanoyl-CoA + NAD+ | cytosol | 1.1.1.35 | unknown gene and SF434370_RS03875 | -
HACD3: 3-hydroxyacyl-CoA dehydrogenase (3-oxooctanoyl-CoA) | 3-Oxooctanoyl-CoA + H+ + NADH ⇌ (S)-3-Hydroxyoctanoyl-CoA + NAD+ | cytosol | 1.1.1.35 | SF434370_RS03875 and unknown gene | -
ECOAH3: 3-hydroxyacyl-CoA dehydratase (3-hydroxyoctanoyl-CoA) | (S)-3-Hydroxyoctanoyl-CoA ⇌ H2O + trans-Oct-2-enoyl-CoA | cytosol | 4.2.1.17 | SF434370_RS03875 | -
HACD4: 3-hydroxyacyl-CoA dehydrogenase (3-oxodecanoyl-CoA) | 3-Oxodecanoyl-CoA + H+ + NADH ⇌ (S)-3-Hydroxydecanoyl-CoA + NAD+ | cytosol | 1.1.1.35 | unknown gene and SF434370_RS03875 | -
ECOAH4: 3-hydroxyacyl-CoA dehydratase (3-hydroxydecanoyl-CoA) | (S)-3-Hydroxydecanoyl-CoA ⇌ trans-Dec-2-enoyl-CoA + H2O | cytosol | 4.2.1.17 | SF434370_RS03875 | -
HACD5: 3-hydroxyacyl-CoA dehydrogenase (3-oxododecanoyl-CoA) | 3-Oxododecanoyl-CoA + H+ + NADH ⇌ (S)-3-Hydroxydodecanoyl-CoA + NAD+ | cytosol | 1.1.1.35 | unknown gene and SF434370_RS03875 | -
ECOAH5: 3-hydroxyacyl-CoA dehydratase (3-hydroxydodecanoyl-CoA) | (S)-3-Hydroxydodecanoyl-CoA ⇌ trans-Dodec-2-enoyl-CoA + H2O | cytosol | 4.2.1.17 | SF434370_RS03875 | -
HACD6: 3-hydroxyacyl-CoA dehydrogenase (3-oxotetradecanoyl-CoA) | 3-Oxotetradecanoyl-CoA + H+ + NADH ⇌ (S)-3-Hydroxytetradecanoyl-CoA + NAD+ | cytosol | 1.1.1.35 | SF434370_RS03875 and unknown gene | -
ECOAH6: 3-hydroxyacyl-CoA dehydratase (3-hydroxytetradecanoyl-CoA) | (S)-3-Hydroxytetradecanoyl-CoA ⇌ H2O + trans-Tetradec-2-enoyl-CoA | cytosol | 4.2.1.17 | SF434370_RS03875 | -
HACD7: 3-hydroxyacyl-CoA dehydrogenase (3-oxohexadecanoyl-CoA) | 3-oxopalmitoyl-CoA(4-) + H+ + NADH ⇌ (S)-3-Hydroxyhexadecanoyl-CoA + NAD+ | cytosol | 1.1.1.35 | SF434370_RS03875 and unknown gene | -
ECOAH7: 3-hydroxyacyl-CoA dehydratase (3-hydroxyhexadecanoyl-CoA) | (S)-3-Hydroxyhexadecanoyl-CoA ⇌ H2O + trans-Hexadec-2-enoyl-CoA | cytosol | 4.2.1.17 | SF434370_RS03875 | -
HADPCOADH3: 3-hydroxyadipyl-CoA dehydrogenase (NADH) | (3S)-3-Hydroxyadipyl-CoA + NAD+ → H+ + NADH + 3-Oxoadipyl-CoA | cytosol | 1.1.1.35 | unknown gene and SF434370_RS03875 | -

Genes: SF434370_RS00710, SF434370_RS13255, SF434370_RS13265, SF434370_RS13245, SF434370_RS09055, SF434370_RS12325, SF434370_RS03875, SF434370_RS18645